Clostridium_innocuum_HFG2 (aitorres2/Analysis-of-Metabolic-Interactions-in-a-Synthetic-Consortium-Including-Butyrogenic-Gut-Microbes): trehalose degradation I (low osmolarity)
Organism: [Clostridium] innocuum
5 reactions and 1 gene.

1. alpha,alpha-Trehalose-6-phosphate phosphoglucohydrolase, EC 3.2.1.93
   H2O + Trehalose 6-phosphate → D-Glucose + D-glucose-6-phosphate  (cytosol)
   Genes: contig_56_195937_194303
   KEGG R00837, R06113; MetaNetX MNXR104925

2. ATP:D-glucose 6-phosphotransferase, EC 2.7.1.1, 2.7.1.2
   D-Glucose + ATP → H+ + ADP + D-glucose-6-phosphate  (cytosol)
   KEGG R00299; MetaNetX MNXR100612

3. R06113, EC 3.2.1.93
   H2O + Trehalose 6-phosphate → beta-D-Glucose + beta-D-Glucose 6-phosphate  (cytosol)
   Genes: contig_56_195937_194303

4. ATP:beta-D-glucose 6-phosphotransferase, EC 2.7.1.1, 2.7.1.2
   beta-D-Glucose + ATP → H+ + ADP + beta-D-Glucose 6-phosphate  (cytosol)
   KEGG R01600; MetaNetX MNXR107081

5. ATP:alpha-D-glucose 6-phosphotransferase, EC 2.7.1.1, 2.7.1.2
   ATP + ALPHA-D-GLUCOSE → H+ + ADP + 6-O-phosphonato-alpha-D-glucopyranose  (cytosol)